469616.30 (emmamglass/Bacterial_Pathogens_GENRE_Database): Pentose phosphate pathway
Organism: Fusobacterium mortiferum ATCC 9817
16 reactions and 30 genes.
The model file names no subsystems; reactions are grouped by the subsystem or pathway that their identifiers have in BiGG, VMH, KEGG or MetaCyc, so a group may be only a fragment of its pathway.
Gene identifiers with a prefix, such as mett:CIT01_06195, appear to be sequence matches in KEGG and can belong to other species.

reaction | equation | compartment | EC | gene rule | PMID
rxn16622_c: D-Arabino-Hex-3-Ulose-6-Phosphate Isomerase | D-arabino-6-Phospho-hex-3-ulose ⇌ 6-O-phosphonato-beta-D-fructofuranose | cytosol | 5.3.1.27 | mett:CIT01_06195 or afu:AF_1796 | -
rxn27536_c: D-Fructose 6-phosphate:D-glyceraldehyde-3-phosphate glycolaldehyde transferase | D-Xylulose5-phosphate + D-Erythrose4-phosphate ⇌ 6-O-phosphonato-beta-D-fructofuranose + Glyceraldehyde3-phosphate | cytosol | 2.2.1.1 | fmo:C4N19_03755 or apv:Apar_0129 or fmo:C4N19_03750 or fmo:C4N19_05800 or fmo:C4N19_05795 | -
rxn34273_c: Transketolase | alpha-D-Ribose 5-phosphate + D-Xylulose5-phosphate ⇌ Glyceraldehyde3-phosphate + Sedoheptulose7-phosphate | cytosol | 2.2.1.1 | fmo:C4N19_03755 or apv:Apar_0129 or fmo:C4N19_03750 or fmo:C4N19_05800 or fmo:C4N19_05795 | -
rxn03884_c: 2-Dehydro-3-Deoxy-D-Gluconate-6-Phosphate D-Glyceraldehyde-3-Phosphate-Lyase | 2-Keto-3-deoxy-6-phosphogluconate ⇌ Pyruvate + Glyceraldehyde3-phosphate | cytosol | 4.1.2.-, 4.1.2.14 | fmo:C4N19_01595 or fmo:C4N19_12140 | -
rxn33318_c: Transaldolase | Glyceraldehyde3-phosphate + Sedoheptulose7-phosphate ⇌ D-fructose-6-phosphate + D-Erythrose4-phosphate | cytosol | 2.2.1.2 | fmo:C4N19_05805 | -
rxn00784_c: 2-Deoxy-D-Ribose-5-Phosphate Acetaldehyde-Lyase (D-Glyceraldehyde-3-Phosphate-Forming) | deoxyribose-5-phosphate ⇌ Acetaldehyde + Glyceraldehyde3-phosphate | cytosol | 4.1.2.4 | fmo:C4N19_05810 or fmo:C4N19_04130 | -
rxn15220_c: ATP:2-dehydro-3-deoxy-D-gluconate 6-phosphotransferase | 2-keto-3-deoxygluconate + ATP ⇌ 2-Dehydro-3-deoxy-D-galactonate 6-phosphate + ADP + H+ | cytosol | 2.7.1.45 | fmo:C4N19_12145 | -
rxn38009_c: Phosphogluconate Dehydrogenase (Decarboxylating) | 6-Phospho-D-gluconate + NADP ⇌ NADPH + CO2 + D-Ribulose5-phosphate | cytosol | 1.1.1.351, 1.1.1.44 | snu:SPNA45_01674 | -
rxn28146_c: Erythrose-4-Phosphate Epimerase | D-Ribulose5-phosphate ⇌ D-Xylulose5-phosphate | cytosol | 5.1.3.1 | fmo:C4N19_10935 | -
rxn38284_c: 5-phosphoribose isomerase | ribose-5-phosphate ⇌ D-Ribulose5-phosphate | cytosol | 5.3.1.6 | pcay:FRD00_24375 or fmo:C4N19_08280 | -
rxn27876_c: ATP:(R)-glycerate 2-phosphotransferase | ATP + Glycerate ⇌ 2-Phospho-D-glycerate + ADP + H+ | cytosol | 2.7.1.-, 2.7.1.165, 2.7.1.31 | fmo:C4N19_12950 | -
rxn33469_c: Ribokinase | D-Ribose + ATP ⇌ ADP + H+ + ribose-5-phosphate | cytosol | 2.7.1.15 | phau:PH4a_17015 or pvl:AOB99_08105 or mbj:KQ51_01759 or fmo:C4N19_02180 or phei:NCTC12003_01174 or csh:Closa_3281 or hor:Hore_04580 | -
rxn38273_c: 5-phosphoribose pyrophosphorylase | ATP + ribose-5-phosphate ⇌ AMP + H+ + PRPP | cytosol | 2.7.6.1 | fmo:C4N19_04180 | -
rxn34262_c: Phosphoglucomutase | Ribose 1-phosphate ⇌ alpha-D-Ribose 5-phosphate | cytosol | 5.4.2.2, 5.4.2.7 | fmo:C4N19_01210 or fmo:C4N19_04135 or scou:SCORR_v1c07590 or fmo:C4N19_07980 | -
rxn01986_c: 2-Deoxy-D-ribose 1-phosphate 1,5-phosphomutase | deoxyribose-1-phosphate ⇌ deoxyribose-5-phosphate | cytosol | 5.4.2.7 | fmo:C4N19_01210 or fmo:C4N19_04135 | -
rxn01987_c: Deoxyribokinase | deoxyribose-5-phosphate + ADP + H+ ⇌ Thyminose + ATP | cytosol | 2.7.1.15 | phau:PH4a_17015 or pvl:AOB99_08105 or mbj:KQ51_01759 or fmo:C4N19_02180 or phei:NCTC12003_01174 or csh:Closa_3281 or hor:Hore_04580 | -

Genes: fmo:C4N19_03755, apv:Apar_0129, fmo:C4N19_03750, fmo:C4N19_05800, fmo:C4N19_05795, mett:CIT01_06195, afu:AF_1796, fmo:C4N19_12145, snu:SPNA45_01674, fmo:C4N19_01595, fmo:C4N19_12140, fmo:C4N19_12950, fmo:C4N19_10935, phau:PH4a_17015, pvl:AOB99_08105, mbj:KQ51_01759, fmo:C4N19_02180, phei:NCTC12003_01174, csh:Closa_3281, hor:Hore_04580, fmo:C4N19_04180, fmo:C4N19_01210, fmo:C4N19_04135, scou:SCORR_v1c07590, fmo:C4N19_07980, pcay:FRD00_24375, fmo:C4N19_08280, fmo:C4N19_05805, fmo:C4N19_05810, fmo:C4N19_04130